One subsystem of Path2Models BMID000000141424, a genome-scale metabolic model of Stigmatella aurantiaca (strain DW4/3-1): 7 reactions and 3 genes.
The model assigns no subsystems; reactions are grouped by the KEGG pathway of their KEGG reaction, so a group may be only a fragment of its pathway. Arrows are two-way because the pipeline did not curate directions.

- H(+) + H2O + Dopaxanthin <=> Betalamic acid + L-dopa zwitterion in the intracellular. R08827, no gene assigned. KEGG R08827.
- H2O + Betanidin <=> H(+) + Betalamic acid + leucodopachrome in the intracellular. R08821, no gene assigned. KEGG R08821.
- H(+) + H2O + Portulacaxanthin II <=> Betalamic acid + L-tyrosine zwitterion in the intracellular. R08825, no gene assigned. KEGG R08825.
- H(+) + Miraxanthin-V + H2O <=> dopamine + Betalamic acid in the intracellular. R08835, no gene assigned. KEGG R08835.
- H(+) + L-dopa zwitterion <=> CO(2) + dopamine in the intracellular. 3,4-Dihydroxy-L-phenylalanine carboxy-lyase (EC 4.1.1.25, 4.1.1.28), encoded by STAUR_7203 or MetaCyc_GCZI_7203_MONOMER. KEGG R02080.
- dioxygen + 2 L-tyrosine zwitterion <=> 2 L-dopa zwitterion in the intracellular. 1,2-Benzenediol:oxygen oxidoreductase (EC 1.10.3.1, 1.14.18.1), encoded by MetaCyc_GCZI_8357_MONOMER. KEGG R00031, R00731.
- H(+) + leucodopachrome <=> L-dopaquinone zwitterion in the intracellular. R02962, no gene assigned. KEGG R02962.

Genes: STAUR_7203, MetaCyc_GCZI_7203_MONOMER, MetaCyc_GCZI_8357_MONOMER

Subsystem: Betalain biosynthesis